Folate metabolism in Enterococcus saccharolyticus ATCC 43076
Subsystem of AGORA2 Enterococcus saccharolyticus ATCC 43076, a genome-scale metabolic model of Enterococcus saccharolyticus ATCC 43076, version 2.01. It holds 18 reactions and 19 genes.

1. 5-Formyltetrahydrofolate:L-glutamate N-formiminotransferase (5MTHFGLUNFT)
   5-formyltetrahydrofolate(2-) + L-glutamate <-> proton + N-Formyl-L-glutamate + 5,6,7,8-Tetrahydrofolate  (cytosol)
   Genes: I572_RS01305 or WP_016176133.1

2. Dihydrofolate Reductase (DHFR), EC 1.5.1.3
   7,8-Dihydrofolate + proton + Nicotinamide adenine dinucleotide phosphate - reduced <-> Nicotinamide adenine dinucleotide phosphate + 5,6,7,8-Tetrahydrofolate  (cytosol)
   Genes: 1139996.4.1332_12.peg
   Rhea 15012; KEGG R00939; MetaNetX MNXR97401

3. TetrahydrofolateL-glutamate gamma-ligase (ADP-forming) (FPGS_tm), EC 6.3.2.17
   ATP + L-glutamate + 5,6,7,8-Tetrahydrofolate -> ADP + proton + hydrogenphosphate + Tetrahydrofolyl-[Glu](2)  (cytosol)
   Genes: 1139996.4.943_11_19.peg
   MetaNetX MNXR82872

4. Formate-Tetrahydrofolate Ligase (FTHFL), EC 6.3.2.17
   ATP + Formate + 5,6,7,8-Tetrahydrofolate -> 10-Formyltetrahydrofolate + ADP + hydrogenphosphate  (cytosol)
   Genes: I572_RS08195 or WP_016175072.1
   MetaNetX MNXR2319

5. Folylpolyglutamate Synthetase (10Fthf) (FPGS7), EC 6.3.2.17
   10-Formyltetrahydrofolate + ATP + 4 L-glutamate -> 10-formyltetrahydrofolate-[Glu](5) + ADP + 3 Water + proton + hydrogenphosphate  (cytosol)
   Genes: I572_RS04740 and (WP_016174376.1 or I572_RS04740)
   MetaNetX MNXR81305

6. Methenyltetrahydrofolate Cyclohydrolase (MTHFC), EC 3.5.4.9
   Water + 5,10-Methenyltetrahydrofolate <-> 10-Formyltetrahydrofolate + proton  (cytosol)
   Genes: (WP_016175072.1 or I572_RS08195) or (I572_RS11350 and I572_RS11350)
   Rhea 23703; KEGG R01655; MetaNetX MNXR101748

7. Glutamate formiminotransferase (EC 2.1.2.5) @ Glutamate formyltransferase (GLUFORT)
   5-Formiminotetrahydrofolate + L-glutamate <-> N-Formimidoyl-L-glutamate + proton + 5,6,7,8-Tetrahydrofolate  (cytosol)
   Genes: WP_016176133.1 or I572_RS01305
   MetaNetX MNXR32839

8. Glycine Cleavage System (GLYCL), EC 2.1.2.10
   Glycine + Nicotinamide adenine dinucleotide + 5,6,7,8-Tetrahydrofolate -> Carbon dioxide + 5,10-Methylenetetrahydrofolate + Nicotinamide adenine dinucleotide - reduced + Ammonium  (cytosol)
   Genes: WP_016174834.1 or I572_RS07040
   MetaNetX MNXR83036

9. methylenetetrahydrofolate reductase NADPH2 (METFR), EC 1.5.1.20
   5-Methyltetrahydrofolate + Nicotinamide adenine dinucleotide phosphate <-> 2 proton + 5,10-Methylenetetrahydrofolate + Nicotinamide adenine dinucleotide phosphate - reduced  (cytosol)
   Genes: I572_RS10080
   MetaNetX MNXR3645

10. Methylenetetrahydrofolate Dehydrogenase (NADP) (MTHFD), EC 1.5.1.5
   5,10-Methylenetetrahydrofolate + Nicotinamide adenine dinucleotide phosphate <-> 5,10-Methenyltetrahydrofolate + Nicotinamide adenine dinucleotide phosphate - reduced  (cytosol)
   Genes: I572_RS11350 and I572_RS11350
   Rhea 22815; KEGG R01220; MetaNetX MNXR101749

11. aminomethyltransferase (FOMETR)
   5-formyltetrahydrofolate(2-) + proton <-> Water + 5,10-Methenyltetrahydrofolate  (cytosol)
   Genes: WP_016174834.1 or I572_RS07040
   MetaNetX MNXR2272

12. rxn03005 (THFHL)
   N2-Formyl-N1-(5-phospho-D-ribosyl)glycinamide + 2 proton + 5,6,7,8-Tetrahydrofolate <-> N1-(5-Phospho-D-ribosyl)glycinamide + Water + 5,10-Methenyltetrahydrofolate  (cytosol)
   Genes: WP_016174834.1 or I572_RS07040

13. alkaline phosphatase (Dihydroneopterin) (AKP1), EC 3.1.3.1
   7,8-dihydroneopterin 3-triphosphate(4-) + 3 Water -> Dihydroneopterin + 2 proton + 3 hydrogenphosphate  (cytosol)
   Genes: I572_RS00265 or WP_016176340.1
   MetaNetX MNXR603

14. Meso-diaminopimelate D-dehydrogenase (DAPMDH), EC 1.4.1.16
   meso-2,6-Diaminoheptanedioate + Water + Nicotinamide adenine dinucleotide phosphate <-> proton + L-2-Amino-6-oxopimelate + Nicotinamide adenine dinucleotide phosphate - reduced + Ammonium  (cytosol)
   Genes: 1139996.4.2408.peg
   MetaNetX MNXR93769

15. dihydropteroate synthase (DHPS), EC 2.5.1.15
   2-Amino-4-hydroxy-6-hydroxymethyl-7,8-dihydropteridine + 4-Aminobenzoate -> Dihydropteroate + Water  (cytosol)
   Genes: WP_016175100.1
   MetaNetX MNXR1587

16. dihydrofolate synthase (DHFS), EC 6.3.2.12
   ATP + Dihydropteroate + L-glutamate -> ADP + 7,8-Dihydrofolate + proton + hydrogenphosphate  (cytosol)
   Genes: 1139996.4.943_11_19.peg
   MetaNetX MNXR32670

17. dihydrofolate reductase (DHFOR2), EC 1.5.1.3
   7,8-Dihydrofolate + Nicotinamide adenine dinucleotide phosphate <-> Folate + Nicotinamide adenine dinucleotide phosphate - reduced  (cytosol)
   Genes: I572_RS06690
   MetaNetX MNXR2269

18. 5-Formethyltetrahydrofolate Cyclo-Ligase (FTHFCL), EC 6.3.3.2
   5-formyltetrahydrofolate(2-) + ATP -> ADP + 5,10-Methenyltetrahydrofolate + hydrogenphosphate  (cytosol)
   Genes: WP_016175464.1 or I572_RS10145
   Rhea 10491; KEGG R02301; MetaNetX MNXR99668